De Novo Triacylglycerol Biosynthesis TG(20:2(11Z,14Z)/18:1(9Z)/20:2(11Z,14Z)) (PW161913)

Organism: Bos taurus
Category: Metabolic
Propagated by homology from PW035496

Summary:
A triglyceride (TG, triacylglycerol, TAG, or triacylglyceride) is an ester derived from glycerol and three fatty acids. Triglycerides are the main constituents of body fat in humans and other animals, as well as vegetable fat. They are also present in the blood to enable the bidirectional transference of adipose fat and blood glucose from the liver, and are a major component of human skin oils. (Wikipedia) De novo biosynthesis of triglycerides is also known as the phosphatidic acid pathway, and it is mainly associated with the liver and adipose tissue. All membrane-localized enzymes are coloured dark green in the image. First, dihydroxyacetone phosphate (or glycerone phosphate) from glycolysis is used by the cytosolic enzyme glycerol-3-phosphate dehydrogenase [NAD(+)] to synthesize sn-glycerol 3-phosphate. Second, the mitochondrial outer membrane enzyme glycerol-3-phosphate acyltransferase esterifies an acyl-group to the sn-1 position of sn-glycerol 3-phosphate to form 1-acyl-sn-glycerol 3-phosphate (lysophosphatidic acid or LPA). The next three steps are localized to the endoplasmic reticulum membrane. The enzyme 1-acyl-sn-glycerol-3-phosphate acyltransferase converts LPA into phosphatidic acid (1,2-diacyl-sn-glycerol 3-phosphate) by esterifying an acyl-group to the sn-2 position of the glycerol backbone. Next, magnesium-dependent phosphatidate phosphatase catalyzes the conversion of phosphatidic acid into diacylglycerol. Last, the enzyme diacylglycerol O-acyltransferase synthesizes triacylglycerol from diacylglycerol and a fatty acyl-CoA.

Proteins:
Glycerol-3-phosphate dehydrogenase [NAD(+)], cytoplasmic (GPD1, Q5EA88)

Metabolites:
Coenzyme A; DG(20:2(11Z,14Z)/18:1(9Z)/0:0); Dihydroxyacetone phosphate; Eicosadienoyl-CoA; Glycerol 3-phosphate; Hydrogen Ion; LysoPA(20:2(11Z,14Z)/0:0); NAD; NADH; Oleoyl-CoA; PA(20:2(11Z,14Z)/18:1(9Z)); Phosphate; TG(20:2(11Z,14Z)/18:1(9Z)/20:2(11Z,14Z)); Water

Reactions among these elements:
1. Dihydroxyacetone phosphate + NADH => Glycerol 3-phosphate + NAD; enzyme: Glycerol-3-phosphate dehydrogenase [NAD(+)], cytoplasmic (GPD1)
2. Eicosadienoyl-CoA + Glycerol 3-phosphate => Coenzyme A + LysoPA(20:2(11Z,14Z)/0:0); enzyme: Glycerol-3-phosphate acyltransferase (GNPAT)
3. LysoPA(20:2(11Z,14Z)/0:0) + Oleoyl-CoA => Coenzyme A + PA(20:2(11Z,14Z)/18:1(9Z)); enzyme: 1-Acyl-sn-glycerol-3-phosphate acyltransferase
4. PA(20:2(11Z,14Z)/18:1(9Z)) + Water => DG(20:2(11Z,14Z)/18:1(9Z)/0:0) + Phosphate; enzyme: Phosphatidate phosphatase
5. DG(20:2(11Z,14Z)/18:1(9Z)/0:0) + Eicosadienoyl-CoA => TG(20:2(11Z,14Z)/18:1(9Z)/20:2(11Z,14Z)) + Coenzyme A; enzyme: Diacylglycerol O-acyltransferase